Degradation of aromatic compounds - Thomasclavelia ramosa
KEGG pathway erm01220
Organism: Thomasclavelia ramosa (Prokaryotes > Bacteria > other Bacillota > Thomasclavelia)
Derived from the reference map by orthology, which does not show that the pathway is active here.
Class: Pathway map

Microorganisms are known to be capable of degrading diverse chemical substances including man-made chemicals in the environment that are mostly aromatic compounds. This diagram illustrates combination patterns of reaction modules for biodegradation of aromatic compounds, consisting of three main types of ring dihydroxylation modules, followed by meta- or ortho-cleavage modules, together with an optional preprocessing module for converting methyl group to carboxyl group on the aromatic ring.

Reactions:
- Acetaldehyde => Acetyl-CoA. Acetaldehyde + CoA + NAD+ <=> Acetyl-CoA + NADH + H+ (R00228, EC 1.2.1.10). Catalysed by acetaldehyde dehydrogenase / alcohol dehydrogenase: adhE (EYR00_13315).
- 2-Carboxy-2,5-dihydro-5-oxofuran-2-acetate => 2-Oxo-2,3-dihydrofuran-5-acetate. 2-Carboxy-2,5-dihydro-5-oxofuran-2-acetate <=> 2-Oxo-2,3-dihydrofuran-5-acetate + CO2 (R03470, EC 4.1.1.44). Catalysed by 4-carboxymuconolactone decarboxylase: EYR00_04340, EYR00_08600, EYR00_08745.
- 1-Hydroxymethylnaphthalene => 1-Naphthaldehyde. 1-Hydroxymethylnaphthalene + NAD+ <=> 1-Naphthaldehyde + NADH + H+ (R06917, EC 1.1.1.1). Catalysed by acetaldehyde dehydrogenase / alcohol dehydrogenase: adhE.
- (2-Naphthyl)methanol => 2-Naphthaldehyde. (2-Naphthyl)methanol + NAD+ <=> 2-Naphthaldehyde + NADH + H+ (R06927, EC 1.1.1.1). Catalysed by acetaldehyde dehydrogenase / alcohol dehydrogenase: adhE.
